Microcystis_aeruginosa_PCC_9701_net_KBase_model (jackmeersman/ComputationalBiologyResearch): Reactions with no subsystem (part 1 of 3)
Organism: Microcystis aeruginosa PCC 9701
332 reactions and 291 genes.

1. quinone reductase (rxn08977_c0), EC 1.6.5.2, 1.6.99.6
   NADPH + H+ + Ubiquinone-8 -> NADP + Ubiquinol-8  (cytosol_0)
   Genes: (kb|g.27461.CDS.648) and (kb|g.27461.CDS.322) and (kb|g.27461.CDS.90) and (kb|g.27461.CDS.4429 or kb|g.27461.CDS.4898 or kb|g.27461.CDS.4419) and (kb|g.27461.CDS.636 or kb|g.27461.CDS.285) and (kb|g.27461.CDS.859)

2. Biotin synthase (rxn08180_c0), EC 2.8.1.6
   S-Adenosyl-L-methionine + S + Dethiobiotin -> L-Methionine + H+ + BIOT + 5'-Deoxyadenosine  (cytosol_0)
   Genes: kb|g.27461.CDS.2505

3. aminopeptidase (rxn12635_c0), EC 3.4.13.18
   H2O + Gly-Met <-> Glycine + L-Methionine  (cytosol_0)
   Genes: ((kb|g.27461.CDS.140 or kb|g.27461.CDS.1724)) or ((kb|g.27461.CDS.4855))

4. aminopeptidase (rxn12637_c0), EC 3.4.13.18
   H2O + gly-asp-L <-> Glycine + L-Aspartate  (cytosol_0)
   Genes: ((kb|g.27461.CDS.140 or kb|g.27461.CDS.1724)) or ((kb|g.27461.CDS.4855))

5. Gly-Phe aminopeptidase (rxn12846_c0), EC 3.4.11.2
   H2O + Gly-Phe <-> Glycine + L-Phenylalanine  (cytosol_0)
   Genes: ((kb|g.27461.CDS.1724 or kb|g.27461.CDS.140)) or ((kb|g.27461.CDS.4855))

6. aminopeptidase (rxn12641_c0), EC 3.4.13.18
   H2O + L-alanylglycine <-> Glycine + L-Alanine  (cytosol_0)
   Genes: ((kb|g.27461.CDS.140 or kb|g.27461.CDS.1724)) or ((kb|g.27461.CDS.4855))

7. Gly-Try aminopeptidase (rxn12847_c0), EC 3.4.11.2
   H2O + Gly-Tyr <-> Glycine + L-Tyrosine  (cytosol_0)
   Genes: ((kb|g.27461.CDS.140 or kb|g.27461.CDS.1724)) or ((kb|g.27461.CDS.4855))

8. aminopeptidase (rxn12646_c0), EC 3.4.13.18
   H2O + Gly-Gln <-> Glycine + L-Glutamine  (cytosol_0)
   Genes: ((kb|g.27461.CDS.140 or kb|g.27461.CDS.1724)) or ((kb|g.27461.CDS.4855))

9. Gly-Cys aminopeptidase (rxn12844_c0), EC 3.4.11.2
   H2O + Gly-Cys <-> Glycine + L-Cysteine  (cytosol_0)
   Genes: ((kb|g.27461.CDS.140 or kb|g.27461.CDS.1724)) or ((kb|g.27461.CDS.4855))

10. methionyl aminopeptidase (rxn12634_c0)
   H2O + gly-glu-L <-> L-Glutamate + Glycine  (cytosol_0)
   Genes: ((kb|g.27461.CDS.1724 or kb|g.27461.CDS.140)) or ((kb|g.27461.CDS.4855))

11. 10-Formyltetrahydrofolate:L-glutamate ligase (ADP-forming) (rxn01210_c0), EC 6.3.2.12, 6.3.2.17
   ATP + L-Glutamate + 10-Formyltetrahydrofolate -> ADP + Phosphate + H+ + 10-Formyl-THF-L-glutamate  (cytosol_0)
   Genes: (kb|g.27461.CDS.4187) and (kb|g.27461.CDS.4187)

12. methionyl aminopeptidase (rxn12640_c0)
   H2O + ala-L-glu-L <-> L-Glutamate + L-Alanine  (cytosol_0)
   Genes: ((kb|g.27461.CDS.1724 or kb|g.27461.CDS.140)) or ((kb|g.27461.CDS.4855))

13. 4-Hydroxy-L-glutamate:2-oxoglutarate aminotransferase (rxn02339_c0), EC 2.6.1.23
   2-Oxoglutarate + 4-Hydroxy-L-glutamate <-> L-Glutamate + 4-Hydroxy-2-oxoglutarate  (cytosol_0)
   Genes: kb|g.27461.CDS.984 or kb|g.27461.CDS.3741 or kb|g.27461.CDS.834 or kb|g.27461.CDS.1462 or kb|g.27461.CDS.4022

14. gamma glutamyltranspeptidase family protein (rxn02792_c0), EC 2.3.2.2
   L-Glutamate + H+ + L-3-Cyanoalanine -> H2O + CO2 + gamma-Glutamyl-3-aminopropiononitrile  (cytosol_0)
   Genes: kb|g.27461.CDS.3912 or kb|g.27461.CDS.934 or kb|g.27461.CDS.3804

15. Hydrogenobyrinate  <=> Hydrogenobyrinate a,c diamide (rxn11544_c0)
   H2O + 2 ATP + 2 L-Glutamine + Hydrogenobyrinate <-> 2 ADP + PPi + 2 L-Glutamate + H+ + Hydrogenobyrinate diamide  (cytosol_0)
   Genes: kb|g.27461.CDS.2267 or kb|g.27461.CDS.3826 or kb|g.27461.CDS.4142

16. ATP:L-glutamate 1-phosphotransferase (rxn00181_c0), EC 2.7.2.13
   ATP + L-Glutamate + H+ <-> ADP + L-Glutamyl 1-phosphate  (cytosol_0)
   Genes: kb|g.27461.CDS.2169

17. GramNegativeBiomass auto biomass (biomass0)
   0.010648 Diisoheptadecanoylphosphatidylglycerol + 0.00309647 Mn2+ + 0.00309647 CoA + 0.0137067 dGTP + 0.0250106 Bactoprenyl diphosphate + 0.00309647 Ubiquinone-8 + 0.00309647 5-Methyltetrahydrofolate + 0.219088 L-Glutamate + 0.00309647 Zn2+ + 0.00309647 Putrescine + 0.00309647 Heme + 0.154519 L-Phenylalanine + 0.00309647 2-Demethylmenaquinone 8 + 0.00309647 NADP + 0.00309647 ACP + 0.246697 L-Arginine + 0.00309647 Cl- + 0.00309647 Sulfate + 0.00309647 FAD + 0.00309647 S-Adenosyl-L-methionine + 0.211073 L-Threonine + 0.200831 L-Asparagine + 0.352233 L-Valine + 0.010648 Phosphatidylglycerol dioctadecanoyl + 0.00309647 Tetrahydrofolate + 0.010648 Diisoheptadecanoylphosphatidylethanolamine + 0.184355 L-Proline + 0.00309647 Calomide + 0.010648 Isoheptadecanoylcardiolipin (B. subtilis) + 0.0250106 Peptidoglycan polymer (n subunits) + 0.375389 L-Leucine + 0.135407 GTP + 0.0761465 L-Cysteine + 0.00309647 Spermidine + 0.0137067 dCTP + 0.00309647 Siroheme + 0.010648 phosphatidylethanolamine dioctadecanoyl + 35.5403 H2O + 0.00309647 Pyridoxal phosphate + 0.00309647 Ca2+ + 0.0792636 L-Histidine + 0.219088 L-Glutamine + 0.00309647 Fe2+ + 0.0183371 TTP + 0.0250106 core oligosaccharide lipid A + 40.1102 ATP + 0.0183371 dATP + 0.00309647 K+ + 0.200831 L-Aspartate + Protein biosynthesis + 0.00309647 Mg + 0.241799 L-Isoleucine + 0.127801 L-Methionine + 0.00309647 Co2+ + 0.010648 Dianteisoheptadecanoylphosphatidylethanolamine + 0.0841036 CTP + 0.0472019 L-Tryptophan + 0.427934 L-Alanine + 0.00309647 10-Formyltetrahydrofolate + 0.010648 Dianteisoheptadecanoylphosphatidylglycerol + 0.00309647 Riboflavin + 0.00309647 TPP + 0.285438 L-Lysine + 0.00309647 Menaquinone 8 + 0.00309647 Cu2+ + 0.00309647 NAD + 0.0908319 UTP + 0.010648 Anteisoheptadecanoylcardiolipin (B. subtilis) + 0.120677 L-Tyrosine + 0.010648 Stearoylcardiolipin (B. subtilis) + 0.00309647 fe3 + RNA transcription + 0.00309647 GSH + DNA replication + 0.179456 L-Serine + 0.50987 Glycine -> 0.00309647 apo-ACP + 0.00309647 Cobinamide + Biomass + 0.484606 PPi + 40 ADP + 0.00309647 Dimethylbenzimidazole + 40 H+ + 0.0250106 Peptidoglycan polymer (n-1 subunits) + 39.9969 Phosphate  (cytosol_0)

18. Teichoic acid (glucose substituted) export (rxn10195_c0), EC 3.6.3.40
   Prenol-45n teichoic acid-glucose substituted + Peptidoglycan polymer (n-1 subunits) <-> H+ + Undecaprenylphosphate + glycerol teichoic acid (n=45), linked, glucose substituted  (cytosol_0)
   Genes: kb|g.27461.CDS.188

19. Teichoic acid (unsubstituted) export (rxn10194_c0), EC 3.6.3.40
   Prenol-45n teichoic acid + Peptidoglycan polymer (n-1 subunits) <-> H+ + Undecaprenylphosphate + glycerol teichoic acid (n=45), linked, unsubstituted  (cytosol_0)
   Genes: kb|g.27461.CDS.188

20. Teichoic acid (D-alanine substituted) export (rxn10196_c0), EC 3.6.3.40
   Prenol-45n teichoic acid-alanine substituted + Peptidoglycan polymer (n-1 subunits) <-> H+ + Undecaprenylphosphate + glycerol teichoic acid (n=45), linked, D-ala substituted  (cytosol_0)
   Genes: kb|g.27461.CDS.188

21. Peptidoglycan subunit synthesis (rxn10199_c0)
   Undecaprenyl-diphospho-N-acetylmuramoyl--N-acetylglucosamine-L-ala-D-glu-meso-2-6-diaminopimeloyl-D-ala-D-ala + Peptidoglycan polymer (n-1 subunits) <-> Bactoprenyl diphosphate + Peptidoglycan polymer (n subunits)  (cytosol_0)
   Genes: kb|g.27461.CDS.897 or kb|g.27461.CDS.1672 or kb|g.27461.CDS.157

22. methionyl aminopeptidase (rxn12644_c0)
   H2O + ala-L-Thr-L <-> L-Alanine + L-Threonine  (cytosol_0)
   Genes: ((kb|g.27461.CDS.1724 or kb|g.27461.CDS.140)) or ((kb|g.27461.CDS.4855))

23. aminopeptidase (rxn12639_c0), EC 3.4.13.18
   H2O + Ala-Gln <-> L-Alanine + L-Glutamine  (cytosol_0)
   Genes: ((kb|g.27461.CDS.1724 or kb|g.27461.CDS.140)) or ((kb|g.27461.CDS.4855))

24. aminopeptidase (rxn12633_c0), EC 3.4.13.18
   H2O + ala-L-asp-L <-> L-Alanine + L-Aspartate  (cytosol_0)
   Genes: ((kb|g.27461.CDS.140 or kb|g.27461.CDS.1724)) or ((kb|g.27461.CDS.4855))

25. aminopeptidase (rxn12642_c0), EC 3.4.13.18
   H2O + Ala-His <-> L-Alanine + L-Histidine  (cytosol_0)
   Genes: ((kb|g.27461.CDS.140 or kb|g.27461.CDS.1724)) or ((kb|g.27461.CDS.4855))

26. methionyl aminopeptidase (rxn12636_c0)
   H2O + H+ + met-L-ala-L <-> L-Alanine + L-Methionine  (cytosol_0)
   Genes: ((kb|g.27461.CDS.1724 or kb|g.27461.CDS.140)) or ((kb|g.27461.CDS.4855))

27. L-Histidinol:NAD+ oxidoreductase (rxn00859_c0), EC 1.1.1.23
   H2O + 2 NAD + L-Histidinol <-> 2 NADH + 3 H+ + L-Histidine  (cytosol_0)
   Genes: kb|g.27461.CDS.3589 or kb|g.27461.CDS.1002

28. Gly-Leu aminopeptidase (rxn12845_c0), EC 3.4.11.2
   H2O + Gly-Leu <-> Glycine + L-Leucine  (cytosol_0)
   Genes: ((kb|g.27461.CDS.1724 or kb|g.27461.CDS.140)) or ((kb|g.27461.CDS.4855))

29. Glycodeoxycholate amidohydrolase (rxn03094_c0), EC 3.5.1.24
   H2O + Glycodeoxycholate <-> Glycine + Deoxycholate  (cytosol_0)
   Genes: kb|g.27461.CDS.605 or kb|g.27461.CDS.152 or kb|g.27461.CDS.2460

30. methionyl aminopeptidase (rxn12645_c0)
   H2O + gly-asn-L <-> Glycine + L-Asparagine  (cytosol_0)
   Genes: ((kb|g.27461.CDS.140 or kb|g.27461.CDS.1724)) or ((kb|g.27461.CDS.4855))

31. Taurodeoxycholate amidohydrolase (rxn03095_c0), EC 3.5.1.24
   H2O + Taurodeoxycholate <-> Taurine + Deoxycholate  (cytosol_0)
   Genes: kb|g.27461.CDS.605 or kb|g.27461.CDS.2460 or kb|g.27461.CDS.152

32. thiazole phosphate synthesis (rxn09310_c0)
   ATP + L-Tyrosine + L-Cysteine + 1-deoxy-D-xylulose5-phosphate -> H2O + CO2 + PPi + AMP + L-Alanine + 2 H+ + 4-Methyl-5--2-phosphoethyl-thiazole + 4-Hydroxy-benzylalcohol  (cytosol_0)
   Genes: (kb|g.27461.CDS.610) and (kb|g.27461.CDS.105) and (kb|g.27461.CDS.3054) and (kb|g.27461.CDS.4853 or kb|g.27461.CDS.398 or kb|g.27461.CDS.4093 or kb|g.27461.CDS.2690)

33. Biotin:apo-[propionyl-CoA:carbon-dioxide ligase (ADP-forming)] (rxn06734_c0), EC 6.3.4.10
   ATP + BIOT + Apo-[propionyl-CoA-carboxylase (ATP-hydrolysing)] <-> PPi + AMP + H+ + Holo-[propionyl-CoA-carboxylase (ATP-hydrolysing)]  (cytosol_0)
   Genes: kb|g.27461.CDS.3803

34. FACOAL160(ISO) (rxn05250_c0), EC 6.2.1.3
   ATP + CoA + fa6 -> PPi + AMP + fa6coa  (cytosol_0)
   Genes: kb|g.27461.CDS.4783 or kb|g.27461.CDS.325 or kb|g.27461.CDS.2199 or kb|g.27461.CDS.303 or kb|g.27461.CDS.3872 or kb|g.27461.CDS.3856 or kb|g.27461.CDS.3422 or kb|g.27461.CDS.2759 or kb|g.27461.CDS.2804 or kb|g.27461.CDS.2908 or kb|g.27461.CDS.4648 or kb|g.27461.CDS.2955 or kb|g.27461.CDS.2832 or kb|g.27461.CDS.3716 or kb|g.27461.CDS.4369 or kb|g.27461.CDS.2661 or kb|g.27461.CDS.125 or kb|g.27461.CDS.3983

35. isohexadecanoyl-1-acylglycerol-3-phosphate O-acyltransferase (rxn10219_c0), EC 2.3.1.51
   fa6coa + 1-isohexadecanoyl-sn-glycerol 3-phosphate -> CoA + H+ + 1,2-diisohexadecanoyl-sn-glycerol 3-phosphate  (cytosol_0)
   Genes: kb|g.27461.CDS.2679

36. isohexadecanoyl-phosphatidate cytidylyltransferase (rxn10225_c0), EC 2.7.7.41
   CTP + 1,2-diisohexadecanoyl-sn-glycerol 3-phosphate <-> PPi + H+ + CDP-1,2-diisohexadecanoylglycerol  (cytosol_0)
   Genes: kb|g.27461.CDS.3564

37. isohexadecanoyl-CDPdiacylglycerol:sn-glycerol-3-phosphate 3-phosphatidyltransferase (rxn10264_c0), EC 2.7.8.5
   Glycerol-3-phosphate + CDP-1,2-diisohexadecanoylglycerol <-> CMP + Diisohexadecanoylphosphatidylglycerophosphate  (cytosol_0)
   Genes: kb|g.27461.CDS.88

38. isohexadecanoyl-Diacylglycerol kinase (rxn10258_c0), EC 2.7.1.107
   ATP + 1,2-Diisohexadecanoyl-sn-glycerol <-> ADP + 1,2-diisohexadecanoyl-sn-glycerol 3-phosphate  (cytosol_0)
   Genes: kb|g.27461.CDS.257

39. isohexadecanoyl-glycerol-3-phosphate O-acyltransferase (rxn10210_c0), EC 2.3.1.15
   Glycerol-3-phosphate + fa6coa -> CoA + 1-isohexadecanoyl-sn-glycerol 3-phosphate  (cytosol_0)
   Genes: (kb|g.27461.CDS.2057) and (kb|g.27461.CDS.722)

40. 14-methyl-pentadecanoyl-ACP:[acyl-carrier-protein] transferase (rxn05456_c0), EC 2.3.1.0
   CoA + 2 H+ + 14-methyl-pentadecanoyl-ACP <-> fa6coa + ACP  (cytosol_0)
   Genes: kb|g.27461.CDS.2241 or kb|g.27461.CDS.381

41. Acyl carrier protein acetyltransferase (rxn05457_c0)
   CoA + Myristoyl-ACP <-> Myristoyl-CoA + ACP  (cytosol_0)
   Genes: kb|g.27461.CDS.381 or kb|g.27461.CDS.2241

42. myristoyl-glycerol-3-phosphate O-acyltransferase (rxn10203_c0), EC 2.3.1.15
   Glycerol-3-phosphate + Myristoyl-CoA -> CoA + 1-tetradecanoyl-sn-glycerol 3-phosphate  (cytosol_0)
   Genes: (kb|g.27461.CDS.722) and (kb|g.27461.CDS.2057)

43. 1-tetradecanoyl-sn-glycerol 3-phosphate O-acyltransferase (n-C14:0) (rxn08084_c0), EC 2.3.1.51
   H+ + Myristoyl-ACP + 1-tetradecanoyl-sn-glycerol 3-phosphate -> ACP + 1,2-ditetradecanoyl-sn-glycerol 3-phosphate  (cytosol_0)
   Genes: kb|g.27461.CDS.2679

44. stearyl-ACP:[acyl-carrier-protein] transferase (rxn05459_c0), EC 2.3.1.3
   CoA + H+ + Octodecanoyl-ACP <-> strcoa + ACP  (cytosol_0)
   Genes: kb|g.27461.CDS.2241 or kb|g.27461.CDS.381

45. stearoyl-1-acylglycerol-3-phosphate O-acyltransferase (rxn10213_c0), EC 2.3.1.51
   H+ + strcoa + 1-octadecanoyl-sn-glycerol 3-phosphate -> CoA + 1,2-dioctadecanoyl-sn-glycerol 3-phosphate  (cytosol_0)
   Genes: kb|g.27461.CDS.2679

46. CDP-diacylglycerol synthetase (n-C18:0) (rxn08311_c0), EC 2.7.7.41
   CTP + 1,2-dioctadecanoyl-sn-glycerol 3-phosphate <-> PPi + H+ + CDP-1,2-dioctadecanoylglycerol  (cytosol_0)
   Genes: kb|g.27461.CDS.3564

47. Phosphatidylglycerol synthase (n-C18:0) (rxn09113_c0), EC 2.7.8.5
   Glycerol-3-phosphate + CDP-1,2-dioctadecanoylglycerol <-> CMP + Phosphatidylglycerophosphate dioctadecanoyl  (cytosol_0)
   Genes: kb|g.27461.CDS.88

48. phosphatidylglycerol phosphate phosphatase (n-C18:0) (rxn09106_c0), EC 3.1.3.27
   Phosphatidylglycerophosphate dioctadecanoyl + H2O -> Phosphatidylglycerol dioctadecanoyl + Phosphate + H+  (cytosol_0)
   Genes: unknown gene

49. stearoyl-cardiolipin synthase (rxn10336_c0)
   2 Phosphatidylglycerol dioctadecanoyl -> Glycerol + Stearoylcardiolipin (B. subtilis)  (cytosol_0)
   Genes: unknown gene

50. Phosphatidylserine syntase (n-C18:0) (rxn09210_c0), EC 2.7.8.8
   CDP-1,2-dioctadecanoylglycerol + L-Serine -> 2 H+ + CMP + phosphatidylserine dioctadecanoyl  (cytosol_0)
   Genes: unknown gene

51. Phosphatidylserine decarboxylase (n-C18:0) (rxn09202_c0), EC 4.1.1.65
   phosphatidylserine dioctadecanoyl + 2 H+ -> phosphatidylethanolamine dioctadecanoyl + CO2  (cytosol_0)
   Genes: unknown gene

52. diacylglycerol kinase (n-C18:0) (rxn08299_c0), EC 2.7.1.107
   ATP + 1,2-Diacyl-sn-glycerol dioctadecanoyl <-> ADP + 1,2-dioctadecanoyl-sn-glycerol 3-phosphate  (cytosol_0)
   Genes: kb|g.27461.CDS.257

53. 13-methyl-tetra-decanoyl-ACP:[acyl-carrier-protein] transferase (rxn05453_c0), EC 2.3.1.0
   CoA + 2 H+ + 13-methyl-tetra-decanoyl-ACP <-> fa3coa + ACP  (cytosol_0)
   Genes: kb|g.27461.CDS.381 or kb|g.27461.CDS.2241

54. isopentadecanoyl-glycerol-3-phosphate O-acyltransferase (rxn10208_c0), EC 2.3.1.15
   Glycerol-3-phosphate + fa3coa -> CoA + 1-isopentadecanoyl-sn-glycerol 3-phosphate  (cytosol_0)
   Genes: (kb|g.27461.CDS.2057) and (kb|g.27461.CDS.722)

55. isopentadecanoyl-1-acylglycerol-3-phosphate O-acyltransferase (rxn10217_c0), EC 2.3.1.51
   fa3coa + 1-isopentadecanoyl-sn-glycerol 3-phosphate -> CoA + H+ + 1,2-diisopentadecanoyl-sn-glycerol 3-phosphate  (cytosol_0)
   Genes: kb|g.27461.CDS.2679

56. isopentadecanoyl-Diacylglycerol kinase (rxn10256_c0), EC 2.7.1.107
   ATP + 1,2-Diisopentadecanoyl-sn-glycerol <-> ADP + 1,2-diisopentadecanoyl-sn-glycerol 3-phosphate  (cytosol_0)
   Genes: kb|g.27461.CDS.257

57. isopentadecanoyl-phosphatidate cytidylyltransferase (rxn10223_c0), EC 2.7.7.41
   CTP + 1,2-diisopentadecanoyl-sn-glycerol 3-phosphate <-> PPi + H+ + CDP-1,2-diisopentadecanoylglycerol  (cytosol_0)
   Genes: kb|g.27461.CDS.3564

58. isopentadecanoyl-CDPdiacylglycerol:sn-glycerol-3-phosphate 3-phosphatidyltransferase (rxn10262_c0), EC 2.7.8.5
   Glycerol-3-phosphate + CDP-1,2-diisopentadecanoylglycerol <-> CMP + Diisopentadecanoylphosphatidylglycerophosphate  (cytosol_0)
   Genes: kb|g.27461.CDS.88

59. 2-methylbutanoyl-CoA:[acyl-carrier-protein] transferase (rxn05358_c0), EC 2.3.1.0
   2-Methylbutyryl-CoA + ACP <-> CoA + H+ + 2-methylbutyryl-ACP  (cytosol_0)
   Genes: kb|g.27461.CDS.381 or kb|g.27461.CDS.2241

60. 4-methyl-3-oxo-hexanoyl-ACP:malonyl-[acyl-carrier-protein] C-acyltransferase (decarboxylating) (rxn05359_c0), EC 2.3.1.0
   Malonyl-acyl-carrierprotein- + 2-methylbutyryl-ACP -> CO2 + ACP + 4-methyl-3-oxo-hexanoyl-ACP  (cytosol_0)
   Genes: (kb|g.27461.CDS.2814) and (kb|g.27461.CDS.1049 or kb|g.27461.CDS.1327)

61. 2-methylpropionyl-CoA:[acyl-carrier-protein] transferase (rxn05408_c0), EC 2.3.1.0
   Isobutyryl-CoA + ACP <-> CoA + H+ + isobutyryl-ACP  (cytosol_0)
   Genes: kb|g.27461.CDS.381 or kb|g.27461.CDS.2241

62. 2-methylpropionyl-ACP:malonyl-[acyl-carrier-protein] C-acyltransferase (decarboxylating) (rxn05409_c0), EC 2.3.1.0
   Malonyl-acyl-carrierprotein- + isobutyryl-ACP -> CO2 + ACP + 4-methyl-3-oxo-pentanoyl-ACP  (cytosol_0)
   Genes: (kb|g.27461.CDS.2814) and (kb|g.27461.CDS.1049 or kb|g.27461.CDS.1327)

63. 14-methyl-hexa-decanoyl-ACP:[acyl-carrier-protein] transferase (rxn05452_c0), EC 2.3.1.0
   CoA + 2 H+ + 14-methyl-hexa-decanoyl-ACP <-> fa12coa + ACP  (cytosol_0)
   Genes: kb|g.27461.CDS.2241 or kb|g.27461.CDS.381

64. anteisoheptadecanoyl-1-acylglycerol-3-phosphate O-acyltransferase (rxn10215_c0), EC 2.3.1.51
   fa12coa + 1-anteisoheptadecanoyl-sn-glycerol 3-phosphate -> CoA + H+ + 1,2-dianteisoheptadecanoyl-sn-glycerol 3-phosphate  (cytosol_0)
   Genes: kb|g.27461.CDS.2679

65. anteisoheptadecanoyl-Diacylglycerol kinase (rxn10254_c0), EC 2.7.1.107
   ATP + 1,2-Dianteisoheptadecanoyl-sn-glycerol <-> ADP + 1,2-dianteisoheptadecanoyl-sn-glycerol 3-phosphate  (cytosol_0)
   Genes: kb|g.27461.CDS.257

66. anteisoheptadecanoyl-phosphatidate cytidylyltransferase (rxn10221_c0), EC 2.7.7.41
   CTP + 1,2-dianteisoheptadecanoyl-sn-glycerol 3-phosphate <-> PPi + H+ + CDP-1,2-dianteisoheptadecanoylglycerol  (cytosol_0)
   Genes: kb|g.27461.CDS.3564

67. anteisoheptadecanoyl-CDPdiacylglycerol:sn-glycerol-3-phosphate 3-phosphatidyltransferase (rxn10260_c0), EC 2.7.8.5
   Glycerol-3-phosphate + CDP-1,2-dianteisoheptadecanoylglycerol <-> CMP + Dianteisoheptadecanoylphosphatidylglycerophosphate  (cytosol_0)
   Genes: kb|g.27461.CDS.88

68. anteisoheptadecanoyl-Phosphatidylglycerophosphate phosphohydrolase (rxn10266_c0), EC 3.1.3.27
   Dianteisoheptadecanoylphosphatidylglycerophosphate + H2O -> Phosphate + Dianteisoheptadecanoylphosphatidylglycerol + H+  (cytosol_0)
   Genes: unknown gene

69. anteisoheptadecanoyl-cardiolipin synthase (rxn10338_c0)
   2 Dianteisoheptadecanoylphosphatidylglycerol -> Glycerol + Anteisoheptadecanoylcardiolipin (B. subtilis)  (cytosol_0)
   Genes: unknown gene

70. anteisoheptadecanoyl-CDPdiacylglycerol-serine O-phosphatidyltransferase (rxn10227_c0), EC 2.7.8.8
   CDP-1,2-dianteisoheptadecanoylglycerol + L-Serine -> 2 H+ + Dianteisoheptadecanoylphosphatidylserine + CMP  (cytosol_0)
   Genes: unknown gene

71. anteisoheptadecanoyl-phosphatidylserine decarboxylase (rxn10233_c0), EC 4.1.1.65
   2 H+ + Dianteisoheptadecanoylphosphatidylserine -> Dianteisoheptadecanoylphosphatidylethanolamine + CO2  (cytosol_0)
   Genes: unknown gene

72. anteisoheptadecanoyl-glycerol-3-phosphate O-acyltransferase (rxn10206_c0), EC 2.3.1.15
   Glycerol-3-phosphate + fa12coa -> CoA + 1-anteisoheptadecanoyl-sn-glycerol 3-phosphate  (cytosol_0)
   Genes: (kb|g.27461.CDS.2057) and (kb|g.27461.CDS.722)

73. 12-methyl-tetra-decanoyl-ACP:[acyl-carrier-protein] transferase (rxn05451_c0), EC 2.3.1.0
   CoA + 2 H+ + 12-methyl-tetra-decanoyl-ACP <-> fa4coa + ACP  (cytosol_0)
   Genes: kb|g.27461.CDS.2241 or kb|g.27461.CDS.381

74. anteisopentadecanoyl-glycerol-3-phosphate O-acyltransferase (rxn10209_c0), EC 2.3.1.15
   Glycerol-3-phosphate + fa4coa -> CoA + 1-anteisopentadecanoyl-sn-glycerol 3-phosphate  (cytosol_0)
   Genes: (kb|g.27461.CDS.722) and (kb|g.27461.CDS.2057)

75. anteisopentadecanoyl-1-acylglycerol-3-phosphate O-acyltransferase (rxn10218_c0), EC 2.3.1.51
   fa4coa + 1-anteisopentadecanoyl-sn-glycerol 3-phosphate -> CoA + H+ + 1,2-dianteisopentadecanoyl-sn-glycerol 3-phosphate  (cytosol_0)
   Genes: kb|g.27461.CDS.2679

76. anteisopentadecanoyl-phosphatidate cytidylyltransferase (rxn10224_c0), EC 2.7.7.41
   CTP + 1,2-dianteisopentadecanoyl-sn-glycerol 3-phosphate <-> PPi + H+ + CDP-1,2-dianteisopentadecanoylglycerol  (cytosol_0)
   Genes: kb|g.27461.CDS.3564

77. anteisopentadecanoyl-CDPdiacylglycerol:sn-glycerol-3-phosphate 3-phosphatidyltransferase (rxn10263_c0), EC 2.7.8.5
   Glycerol-3-phosphate + CDP-1,2-dianteisopentadecanoylglycerol <-> CMP + Dianteisopentadecanoylphosphatidylglycerophosphate  (cytosol_0)
   Genes: kb|g.27461.CDS.88

78. anteisopentadecanoyl-Diacylglycerol kinase (rxn10257_c0), EC 2.7.1.107
   ATP + 1,2-Dianteisopentadecanoyl-sn-glycerol <-> ADP + 1,2-dianteisopentadecanoyl-sn-glycerol 3-phosphate  (cytosol_0)
   Genes: kb|g.27461.CDS.257

79. 12-methyl-tridecanoyl-ACP:[acyl-carrier-protein] transferase (rxn05455_c0), EC 2.3.1.0
   CoA + 2 H+ + 12-methyl-tridecanoyl-ACP <-> fa1coa + ACP  (cytosol_0)
   Genes: kb|g.27461.CDS.381 or kb|g.27461.CDS.2241

80. isotetradecanoyl-1-acylglycerol-3-phosphate O-acyltransferase (rxn10216_c0), EC 2.3.1.51
   fa1coa + 1-isotetradecanoyl-sn-glycerol 3-phosphate -> CoA + H+ + 1,2-diisotetradecanoyl-sn-glycerol 3-phosphate  (cytosol_0)
   Genes: kb|g.27461.CDS.2679

81. isotetradecanoyl-phosphatidate cytidylyltransferase (rxn10222_c0), EC 2.7.7.41
   CTP + 1,2-diisotetradecanoyl-sn-glycerol 3-phosphate <-> PPi + H+ + CDP-1,2-diisotetradecanoylglycerol  (cytosol_0)
   Genes: kb|g.27461.CDS.3564

82. isotetradecanoyl-CDPdiacylglycerol:sn-glycerol-3-phosphate 3-phosphatidyltransferase (rxn10261_c0), EC 2.7.8.5
   Glycerol-3-phosphate + CDP-1,2-diisotetradecanoylglycerol <-> CMP + Diisotetradecanoylphosphatidylglycerophosphate  (cytosol_0)
   Genes: kb|g.27461.CDS.88

83. isotetradecanoyl-Diacylglycerol kinase (rxn10255_c0), EC 2.7.1.107
   ATP + 1,2-Diisotetradecanoyl-sn-glycerol <-> ADP + 1,2-diisotetradecanoyl-sn-glycerol 3-phosphate  (cytosol_0)
   Genes: kb|g.27461.CDS.257

84. isotetradecanoyl-glycerol-3-phosphate O-acyltransferase (rxn10207_c0), EC 2.3.1.15
   Glycerol-3-phosphate + fa1coa -> CoA + 1-isotetradecanoyl-sn-glycerol 3-phosphate  (cytosol_0)
   Genes: (kb|g.27461.CDS.722) and (kb|g.27461.CDS.2057)

85. 15-methyl-hexa-decanoyl-ACP:[acyl-carrier-protein] transferase (rxn05454_c0), EC 2.3.1.0
   CoA + 2 H+ + 15-methyl-hexa-decanoyl-ACP <-> fa11coa + ACP  (cytosol_0)
   Genes: kb|g.27461.CDS.381 or kb|g.27461.CDS.2241

86. isoheptadecanoyl-glycerol-3-phosphate O-acyltransferase (rxn10205_c0), EC 2.3.1.15
   Glycerol-3-phosphate + fa11coa -> CoA + 1-isoheptadecanoyl-sn-glycerol 3-phosphate  (cytosol_0)
   Genes: (kb|g.27461.CDS.722) and (kb|g.27461.CDS.2057)

87. isoheptadecanoyl-1-acylglycerol-3-phosphate O-acyltransferase (rxn10214_c0), EC 2.3.1.51
   fa11coa + 1-isoheptadecanoyl-sn-glycerol 3-phosphate -> CoA + H+ + 1,2-diisoheptadecanoyl-sn-glycerol 3-phosphate  (cytosol_0)
   Genes: kb|g.27461.CDS.2679

88. isoheptadecanoyl-Diacylglycerol kinase (rxn10253_c0), EC 2.7.1.107
   ATP + 1,2-Diisoheptadecanoyl-sn-glycerol <-> ADP + 1,2-diisoheptadecanoyl-sn-glycerol 3-phosphate  (cytosol_0)
   Genes: kb|g.27461.CDS.257

89. isoheptadecanoyl-phosphatidate cytidylyltransferase (rxn10220_c0), EC 2.7.7.41
   CTP + 1,2-diisoheptadecanoyl-sn-glycerol 3-phosphate <-> PPi + H+ + CDP-1,2-diisoheptadecanoylglycerol  (cytosol_0)
   Genes: kb|g.27461.CDS.3564

90. isoheptadecanoyl-CDPdiacylglycerol:sn-glycerol-3-phosphate 3-phosphatidyltransferase (rxn10259_c0), EC 2.7.8.5
   Glycerol-3-phosphate + CDP-1,2-diisoheptadecanoylglycerol <-> CMP + Diisoheptadecanoylphosphatidylglycerophosphate  (cytosol_0)
   Genes: kb|g.27461.CDS.88

91. isoheptadecanoyl-Phosphatidylglycerophosphate phosphohydrolase (rxn10265_c0), EC 3.1.3.27
   H2O + Diisoheptadecanoylphosphatidylglycerophosphate -> Phosphate + H+ + Diisoheptadecanoylphosphatidylglycerol  (cytosol_0)
   Genes: unknown gene

92. isoheptadecanoyl-cardiolipin synthase (rxn10337_c0)
   2 Diisoheptadecanoylphosphatidylglycerol -> Glycerol + Isoheptadecanoylcardiolipin (B. subtilis)  (cytosol_0)
   Genes: unknown gene

93. isoheptadecanoyl-CDPdiacylglycerol-serine O-phosphatidyltransferase (rxn10226_c0), EC 2.7.8.8
   CDP-1,2-diisoheptadecanoylglycerol + L-Serine -> 2 H+ + CMP + Diisoheptadecanoylphosphatidylserine  (cytosol_0)
   Genes: unknown gene

94. isoheptadecanoyl-phosphatidylserine decarboxylase (rxn10232_c0), EC 4.1.1.65
   Diisoheptadecanoylphosphatidylserine + 2 H+ -> Diisoheptadecanoylphosphatidylethanolamine + CO2  (cytosol_0)
   Genes: unknown gene

95. 3-methylbutanoyl-CoA:[acyl-carrier-protein] transferase (rxn05383_c0), EC 2.3.1.0
   Isovaleryl-CoA + ACP <-> CoA + H+ + isovaleryl-ACP  (cytosol_0)
   Genes: kb|g.27461.CDS.381 or kb|g.27461.CDS.2241

96. 3-methylbutanoyl-ACP:malonyl-[acyl-carrier-protein] C-acyltransferase (decarboxylating) (rxn05384_c0), EC 2.3.1.0
   Malonyl-acyl-carrierprotein- + isovaleryl-ACP -> CO2 + ACP + 5-methyl-3-oxo-hexanoyl-ACP  (cytosol_0)
   Genes: (kb|g.27461.CDS.1049 or kb|g.27461.CDS.1327) and (kb|g.27461.CDS.2814)

97. fatty-acyl-ACP synthase (n-C14:0ACP), mitochondrial (rxn09436_c0)
   CO2 + Myristoyl-ACP + 2 NADP + H2O + ACP -> 2 NADPH + Malonyl-acyl-carrierprotein- + Dodecanoyl-ACP + 2 H+  (cytosol_0)
   Genes: unknown gene

98. 1-tetradecanoyl-sn-glycerol 3-phosphate O-acyltransferase (n-C12:0) (rxn08083_c0), EC 2.3.1.51
   H+ + Dodecanoyl-ACP + 1-dodecanoyl-sn-glycerol 3-phosphate -> ACP + 1,2-didodecanoyl-sn-glycerol 3-phosphate  (cytosol_0)
   Genes: kb|g.27461.CDS.2679

99. CDP-diacylglycerol synthetase (n-C12:0) (rxn08306_c0), EC 2.7.7.41
   CTP + 1,2-didodecanoyl-sn-glycerol 3-phosphate <-> PPi + H+ + CDP-1,2-didodecanoylglycerol  (cytosol_0)
   Genes: kb|g.27461.CDS.3564

100. Phosphatidylglycerol synthase (n-C12:0) (rxn09108_c0), EC 2.7.8.5
   Glycerol-3-phosphate + CDP-1,2-didodecanoylglycerol <-> CMP + Phosphatidylglycerophosphate didodecanoyl  (cytosol_0)
   Genes: kb|g.27461.CDS.88

101. diacylglycerol kinase (n-C12:0) (rxn08294_c0), EC 2.7.1.107
   ATP + 1,2-Diacyl-sn-glycerol didodecanoyl <-> ADP + 1,2-didodecanoyl-sn-glycerol 3-phosphate  (cytosol_0)
   Genes: kb|g.27461.CDS.257

102. glycerol-3-phosphate acyltransferase (C12:0) (rxn08546_c0), EC 2.3.1.15
   Glycerol-3-phosphate + Dodecanoyl-ACP -> ACP + 1-dodecanoyl-sn-glycerol 3-phosphate  (cytosol_0)
   Genes: (kb|g.27461.CDS.722) and (kb|g.27461.CDS.2057)

103. 7-methyl-octanoyl-ACP:malonyl-[acyl-carrier-protein] C-acyltransferase (decarboxylating) (rxn05392_c0), EC 2.3.1.0
   Malonyl-acyl-carrierprotein- + 7-methyl-octanoyl-ACP -> CO2 + ACP + 9-methyl-3-oxo-decanoyl-ACP  (cytosol_0)
   Genes: (kb|g.27461.CDS.1327 or kb|g.27461.CDS.1049) and (kb|g.27461.CDS.2814)

104. 9-methyl-3-oxo-decanoyl-ACP:NADP+ oxidoreductase (rxn05393_c0), EC 1.1.1.0
   NADPH + H+ + 9-methyl-3-oxo-decanoyl-ACP <-> NADP + 9-methyl-3-hydroxy-decanoyl-ACP  (cytosol_0)
   Genes: kb|g.27461.CDS.908 or kb|g.27461.CDS.2032 or kb|g.27461.CDS.2569 or kb|g.27461.CDS.649

105. 9-methyl-3-hydroxy-decanoyl-ACP hydro-lyase (rxn05394_c0), EC 4.2.1.0
   9-methyl-3-hydroxy-decanoyl-ACP -> 9-methyl-trans-dec-2-enoyl-ACP + H2O  (cytosol_0)
   Genes: unknown gene

106. 9-methyl-trans-dec-2-enoyl-ACP:NAD+ oxidoreductase (A-specific) (rxn05441_c0), EC 1.3.1.0
   NADH + H+ + 9-methyl-trans-dec-2-enoyl-ACP -> NAD + 9-methyl-decanoyl-ACP  (cytosol_0)
   Genes: kb|g.27461.CDS.1073

107. 9-methyl-decanoyl-ACP:malonyl-[acyl-carrier-protein] C-acyltransferase (decarboxylating) (rxn05396_c0), EC 2.3.1.0
   Malonyl-acyl-carrierprotein- + 9-methyl-decanoyl-ACP -> CO2 + ACP + 11-methyl-3-oxo-dodecanoyl-ACP  (cytosol_0)
   Genes: (kb|g.27461.CDS.1327 or kb|g.27461.CDS.1049) and (kb|g.27461.CDS.2814)

108. 11-methyl-3-oxo-dodecanoyl-ACP:NADP+ oxidoreductase (rxn05397_c0), EC 1.1.1.0
   NADPH + H+ + 11-methyl-3-oxo-dodecanoyl-ACP <-> NADP + 11-methyl-3-hydroxy-dodecanoyl-ACP  (cytosol_0)
   Genes: kb|g.27461.CDS.908 or kb|g.27461.CDS.2032 or kb|g.27461.CDS.2569 or kb|g.27461.CDS.649

109. 11-methyl-3-hydroxy-dodecanoyl-ACP hydro-lyase (rxn05398_c0), EC 4.2.1.0
   11-methyl-3-hydroxy-dodecanoyl-ACP -> 11-methyl-trans-dodec-2-enoyl-ACP + H2O  (cytosol_0)
   Genes: unknown gene